A KEGG organism pathway
Organism: Bacillus thuringiensis Al Hakam (Prokaryotes > Bacteria > Bacilli > Bacillus)
Derived from the reference map by orthology, which does not show that the pathway is active here.

Reactions:
UDP-glucose => UDP-glucuronate. UDP-glucose + H2O + 2 NAD+ <=> UDP-glucuronate + 2 NADH + 2 H+ (R00286, EC 1.1.1.22). Catalysed by UDPglucose 6-dehydrogenase: ugd (BALH_4694), ugd (BALH_4773).
D-Glucuronolactone <=> D-Glucarate. D-Glucuronolactone + NAD+ + 2 H2O <=> D-Glucarate + NADH + H+ (R02957, EC 1.2.1.3). Catalysed by aldehyde dehydrogenase (NAD+): BALH_1146, BALH_2540, BALH_3195.
2,5-Dioxopentanoate <=> 2-Oxoglutarate. 2,5-Dioxopentanoate + NADP+ + H2O <=> 2-Oxoglutarate + NADPH + H+ (R00264, EC 1.2.1.3). Catalysed by aldehyde dehydrogenase (NAD+): BALH_1146, BALH_2540, BALH_3195.

The pathway described above: Ascorbate and aldarate metabolism - Bacillus thuringiensis Al Hakam
KEGG pathway btl00053
Class: Metabolism > Carbohydrate metabolism
